# One carbon pool by folate - Glaesserella parasuis ZJ0906
KEGG pathway hpaz00670
Organism: Glaesserella parasuis ZJ0906 (Prokaryotes > Bacteria > other Gammaproteobacteria > Glaesserella)
Genes are placed on KEGG's reference pathway by orthology. The organism may not use every step.
Class: Metabolism > Metabolism of cofactors and vitamins

C1-unit interconversion, prokaryotes (module M00140, partly present)
1) Tetrahydrofolate <=> 5,10-Methylenetetrahydrofolate. 5,10-Methylenetetrahydrofolate + Glycine + H2O <=> Tetrahydrofolate + L-Serine (R00945, EC 2.1.2.1). Catalysed by glycine hydroxymethyltransferase: glyA (K756_04630).
2) 5,10-Methylenetetrahydrofolate <=> 5,10-Methenyltetrahydrofolate. 5,10-Methylenetetrahydrofolate + NADP+ <=> 5,10-Methenyltetrahydrofolate + NADPH (R01220, EC 1.5.1.5). Catalysed by methylenetetrahydrofolate dehydrogenase (NADP+) / methenyltetrahydrofolate cyclohydrolase: K756_01005.
3) 5,10-Methenyltetrahydrofolate <=> 10-Formyltetrahydrofolate. 5,10-Methenyltetrahydrofolate + H2O <=> 10-Formyltetrahydrofolate + H+ (R01655, EC 3.5.4.9). Catalysed by methylenetetrahydrofolate dehydrogenase (NADP+) / methenyltetrahydrofolate cyclohydrolase: K756_01005.
4) 10-Formyltetrahydrofolate <=> Tetrahydrofolate. Reaction R00943. No gene is listed for this step.

Further reactions
  L-Methionine => S-Adenosyl-L-methionine. Orthophosphate + Diphosphate + S-Adenosyl-L-methionine <=> ATP + L-Methionine + H2O (R00177, EC 2.5.1.6). Catalysed by S-adenosylmethionine synthetase: K756_03380.
  5,10-Methylenetetrahydrofolate <=> Dihydrofolate. dUMP + 5,10-Methylenetetrahydrofolate <=> Dihydrofolate + dTMP (R02101, EC 2.1.1.45). Catalysed by thymidylate synthase: thyA (K756_09845).
  Dihydrofolate <=> Tetrahydrofolate. Tetrahydrofolate + NAD+ <=> Dihydrofolate + NADH + H+ (R00936, EC 1.5.1.3). Catalysed by dihydrofolate reductase: K756_05990.
  Dihydrofolate <=> Tetrahydrofolate. Tetrahydrofolate + NADP+ <=> Dihydrofolate + NADPH + H+ (R00939, EC 1.5.1.3). Catalysed by dihydrofolate reductase: K756_05990.
  5,10-Methylenetetrahydrofolate => 5-Methyltetrahydrofolate. 5-Methyltetrahydrofolate + NAD+ <=> 5,10-Methylenetetrahydrofolate + NADH + H+ (R07168, EC 1.5.1.54). Catalysed by methylenetetrahydrofolate reductase (NADH): K756_07305.
  Folinic acid => 5,10-Methenyltetrahydrofolate. ATP + Folinic acid + H+ <=> ADP + Orthophosphate + 5,10-Methenyltetrahydrofolate (R02301, EC 6.3.3.2). Catalysed by 5-formyltetrahydrofolate cyclo-ligase: K756_00815.
  5,10-Methenyltetrahydrofolate => Tetrahydrofolate. 5'-Phosphoribosylglycinamide + 5,10-Methenyltetrahydrofolate + H2O <=> 5'-Phosphoribosyl-N-formylglycinamide + Tetrahydrofolate (R04326, EC 2.1.2.2). Catalysed by phosphoribosylglycinamide formyltransferase 1: K756_01225.
  10-Formyltetrahydrofolate => Tetrahydrofolate. 10-Formyltetrahydrofolate + H2O <=> Formate + Tetrahydrofolate (R00944, EC 3.5.1.10). Catalysed by formyltetrahydrofolate deformylase: purU (K756_00880).
  10-Formyltetrahydrofolate <=> Tetrahydrofolate. 10-Formyltetrahydrofolate + 5'-Phosphoribosylglycinamide <=> Tetrahydrofolate + 5'-Phosphoribosyl-N-formylglycinamide (R04325, EC 2.1.2.2). Catalysed by phosphoribosylglycinamide formyltransferase 1: K756_01225.
  10-Formyltetrahydrofolate <=> Tetrahydrofolate. 10-Formyltetrahydrofolate + 1-(5'-Phosphoribosyl)-5-amino-4-imidazolecarboxamide <=> Tetrahydrofolate + 1-(5'-Phosphoribosyl)-5-formamido-4-imidazolecarboxamide (R04560, EC 2.1.2.3). Catalysed by phosphoribosylaminoimidazolecarboxamide formyltransferase / IMP cyclohydrolase: purH (K756_06970).
  Folate => Tetrahydrofolate. Tetrahydrofolate + 2 NAD+ <=> Folate + 2 NADH + 2 H+ (R00937, EC 1.5.1.3). Catalysed by dihydrofolate reductase: K756_05990.
  Folate => Tetrahydrofolate. Tetrahydrofolate + 2 NADP+ <=> Folate + 2 NADPH + 2 H+ (R00940, EC 1.5.1.3). Catalysed by dihydrofolate reductase: K756_05990.
  Folate <=> Dihydrofolate. Dihydrofolate + NAD+ <=> Folate + NADH + H+ (R02235, EC 1.5.1.3). Catalysed by dihydrofolate reductase: K756_05990.
  Folate <=> Dihydrofolate. Dihydrofolate + NADP+ <=> Folate + NADPH + H+ (R02236, EC 1.5.1.3). Catalysed by dihydrofolate reductase: K756_05990.

Other genes on the map
  K756_03440: dihydrolipoamide dehydrogenase [K00382; EC 1.8.1.4]

Modules complete in this genome
  Tetrahydrofolate biosynthesis, GTP => THF (M00126)
